N-glycan degradation in Bacillus cereus BAG1X2 3
Subsystem of AGORA2 Bacillus cereus BAG1X2 3, a genome-scale metabolic model of Bacillus cereus BAG1X2 3, version 2.01. It holds 5 reactions and 6 genes.

1. CMP-N-acetylneuraminate:alpha-N-acetylneuraminyl-2,3-beta-D-galactoside alpha-2,8-N-acetylneuraminyltransferase (ANANBGANANT)
   CMP-N-acetyl-beta-neuraminate(2-) + alpha-N-acetylneuraminosyl-(2->3)-beta-D-galactosyl-(1->4)-beta-D-glucosylceramide(1-) <-> CMP + GD3 + proton  (cytosol)
   Genes: ICM_RS17715

2. CMP-N-acetylneuraminate:alpha-N-acetylneuraminyl-2,3-beta-D-galactoside alpha-2,8-N-acetylneuraminyltransferase (ANANGAANT)
   alpha-N-Acetylneuraminyl-2,3-beta-D-galactosyl-R + CMP-N-acetyl-beta-neuraminate(2-) <-> alpha-N-Acetylneuraminyl-2,8-alpha-N-acetylneuraminyl-2,3-beta-D- galactosyl-R + CMP + proton  (cytosol)
   Genes: ICM_RS17715

3. Acylneuraminyl hydrolase (ANH)
   N-acetylneuraminate + GT1b <-> GQ1 + Water  (cytosol)
   Genes: ICM_RS15520

4. Acylneuraminyl hydrolase (ANMNLH)
   N-acetylneuraminate + D-galactosyl-N-acylsphingosine + proton <-> N-Acetylneuraminyl-Galactosylceramide + Water  (cytosol)
   Genes: ICM_RS15520

5. D-Galactosyl-N-acetyl-D-galactosaminyl-(N-acetylneuraminyl)-D- galactosyl-D-glucosylceramide galactohydrolase (GAGDGGCGH)
   ganglioside GM1 + Water <-> N-Acetyl-D-galactosaminyl-1,4-beta-N-acetylneuraminyl-2,3-alpha-D- galactosyl-1,4-beta-D-glucosylceramide + D-Galactose  (cytosol)
   Genes: ICM_RS27895 or ICM_RS09575 or ICM_RS27870 or WP_016080561.1